Cardiolipin Biosynthesis CL(i-14:0/i-15:0/a-21:0/i-18:0)[rac] (PW599124)

Organism: Bos taurus
Category: Metabolic
Propagated by homology from PW450061

Description:
Cardiolipin (CL) is an important component of the inner mitochondrial membrane where it constitutes about 20% of the total lipid composition. It is essential for the optimal function of numerous enzymes that are involved in mitochondrial energy metabolism (Wikipedia). Cardiolipin biosynthesis occurs mainly in the mitochondria, but there also exists an alternative synthesis route for CDP-diacylglycerol that takes place in the endoplasmic reticulum. This second route may supplement this pathway. All membrane-localized enzymes are coloured dark green in the image. First, dihydroxyacetone phosphate (or glycerone phosphate) from glycolysis is used by the cytosolic enzyme glycerol-3-phosphate dehydrogenase [NAD(+)] to synthesize sn-glycerol 3-phosphate. Second, the mitochondrial outer membrane enzyme glycerol-3-phosphate acyltransferase esterifies an acyl-group to the sn-1 position of sn-glycerol 3-phosphate to form 1-acyl-sn-glycerol 3-phosphate (lysophosphatidic acid or LPA). Third, the enzyme 1-acyl-sn-glycerol-3-phosphate acyltransferase converts LPA into phosphatidic acid (PA or 1,2-diacyl-sn-glycerol 3-phosphate) by esterifying an acyl-group to the sn-2 position of the glycerol backbone. PA is then transferred to the inner mitochondrial membrane to continue cardiolipin synthesis. Fourth, magnesium-dependent phosphatidate cytidylyltransferase catalyzes the conversion of PA into CDP-diacylglycerol. Fifth, CDP-diacylglycerol--glycerol-3-phosphate 3-phosphatidyltransferase synthesizes phosphatidylglycerophosphate (PGP). Sixth, phosphatidylglycerophosphatase and protein-tyrosine phosphatase dephosphorylates PGP to form phosphatidylglycerol (PG). Last, cardiolipin synthase catalyzes the synthesis of cardiolipin by transferring a phosphatidyl group from a second CDP-diacylglycerol to PG. It requires a divalent metal cation cofactor.

Reactions among these elements:
1. Dihydroxyacetone phosphate + NADH => Glycerol 3-phosphate + NAD; enzyme: Glycerol-3-phosphate dehydrogenase [NAD(+)], cytoplasmic (GPD1)
2. Isotetradecanoyl-CoA + Glycerol 3-phosphate => Coenzyme A + LysoPA(i-14:0/0:0); enzyme: Glycerol-3-phosphate acyltransferase
3. LysoPA(i-14:0/0:0) + Isopentadecanoyl-CoA => PA(i-14:0/i-15:0) + Coenzyme A; enzyme: 1-Acyl-sn-glycerol-3-phosphate acyltransferase epsilon
4. Cytidine triphosphate + PA(i-14:0/i-15:0) => Pyrophosphate + CDP-DG(i-14:0/i-15:0); enzyme: Phosphatidate cytidylyltransferase 2
5. CDP-DG(i-14:0/i-15:0) + Glycerol 3-phosphate => PGP(i-14:0/i-15:0) + Cytidine monophosphate; enzyme: CDP-diacylglycerol--glycerol-3-phosphate 3-phosphatidyltransferase, mitochondrial

Proteins:
Glycerol-3-phosphate dehydrogenase [NAD(+)], cytoplasmic (GPD1, Q5EA88); Glycerol-3-phosphate dehydrogenase [NAD(+)], cytoplasmic (GPD1, Q2HJE6); Phosphatidate cytidylyltransferase 2 (CDS2, A0JNC1); CDP-diacylglycerol--glycerol-3-phosphate 3-phosphatidyltransferase, mitochondrial (PGS1, Q2KJ28); Glycerol-3-phosphate acyltransferase; 1-Acyl-sn-glycerol-3-phosphate acyltransferase epsilon; Phosphatidylglycerophosphatase and protein-tyrosine phosphatase 1; Cardiolipin synthase

Genes in the diagram:
GPAM, AGPAT4, PTPMT1, CRLS1

Metabolites:
CDP-DG(a-21:0/i-18:0); CDP-DG(i-14:0/i-15:0); Coenzyme A; Cytidine monophosphate; Cytidine triphosphate; Dihydroxyacetone phosphate; Glycerol 3-phosphate; Hydrogen Ion; Isopentadecanoyl-CoA; Isotetradecanoyl-CoA; LysoPA(i-14:0/0:0); NAD; NADH; PA(i-14:0/i-15:0); PG(16:0/16:0); PGP(i-14:0/i-15:0); Phosphate; Pyrophosphate; Water